blankName (saracardoso/Metabolic_Models): Folate metabolism
Organism: Homo sapiens
62 reactions and 18 genes.

reaction | equation | compartment | EC | gene rule | PMID
MAR03925 | dihydrobiopterin + H+ + NADH <-> NAD+ + tetrahydrobiopterin | cytosol | 1.5.1.34 | QDPR | 7317032
MAR04654 | folate + NADH -> dihydrofolate + NAD+ | cytosol | 1.5.1.3 | DHFR2 or DHFR | 15153070, 1631094, 6882460 Closed in the default model.
MAR04332 | dihydrofolate + H+ + NADH -> NAD+ + THF | cytosol | 1.5.1.3 | DHFR2 or DHFR | 15153070, 1631094, 6882460 Closed in the default model.
MAR03972 | formaldehyde + THF -> 5,10-methylene-THF + H2O | cytosol | - | - | - Closed in the default model.
MAR04442 | 5,10-methenyl-THF + NADPH <-> 5,10-methylene-THF + NADP+ | cytosol | 1.5.1.5 | MTHFD1 | 12937168, 14597174, 15033905, 16171773, 23838, 3053686, 8218174
MAR04446 | 5,10-methylene-THF + 2 H+ + NADPH -> 5-methyl-THF + NADP+ | cytosol | 1.5.1.20 | MTHFR | 7920641 Closed in the default model.
MAR04448 | 5,10-methylene-THF + 2 H+ + NADH -> 5-methyl-THF + NAD+ | cytosol | 1.5.1.20 | MTHFR | 1119805, 2383427 Closed in the default model.
MAR08144 | 5,10-methenyl-THF + NADH <-> 5,10-methylene-THF + NAD+ | cytosol | 1.5.1.5 | MTHFD1 | -
MAR04333 | dihydrofolate + H+ + NADPH <-> NADP+ + THF | cytosol | 1.5.1.3 | DHFR2 or DHFR | 15153070, 16171773, 1631094, 6882460, 962851
MAR04338 | ATP + formate + THF -> 10-formyl-THF + ADP + Pi | cytosol | 3.5.4.9, 6.3.4.3 | MTHFD1 | 12024029, 16171773, 3053686
MAR04336 | 10-formyl-THF + H2O + NADP+ -> CO2 + H+ + NADPH + THF | cytosol | 1.5.1.6 | ALDH1L2 or ALDH1L1 | 10204077, 12065246, 2733692, 3196754 Closed in the default model.
MAR08108 | 4 ATP + 4 glutamate + THF -> 4 ADP + 4 H+ + pentaglutamyl-folate(THF) + 4 Pi | cytosol | 6.3.2.17 | FPGS | -
MAR08109 | ATP + glutamate + pentaglutamyl-folate(THF) -> ADP + H+ + hexaglutamyl-folate(THF) + Pi | cytosol | 6.3.2.17 | FPGS | -
MAR08110 | ATP + glutamate + hexaglutamyl-folate(THF) -> ADP + H+ + heptaglutamyl-folate(THF) + Pi | cytosol | 6.3.2.17 | FPGS | -
MAR04503 | 10-formyl-THF + H+ <-> 5,10-methenyl-THF + H2O | cytosol | 3.5.4.9 | MTHFD1 | 12937168, 16171773, 3053686
MAR03929 | 5,10-methenyl-THF + NH3 -> 5-formiminotetrahydrofolate + H+ | cytosol | 4.3.1.4 | FTCD | 10673422, 10773664, 14697341, 15272307, 7050870 Closed in the default model.
MAR07908 | 10-formyl-THF + 4 ATP + 4 glutamate -> 10-formyl-THF-glu(5) + 4 ADP + 4 H+ + 4 Pi | cytosol | 6.3.2.17 | FPGS | -
MAR07910 | 10-formyl-THF-glu(5) + ATP + glutamate -> 10-formyl-THF-glu(6) + ADP + H+ + Pi | cytosol | 6.3.2.17 | FPGS | -
MAR07912 | 10-formyl-THF-glu(6) + ATP + glutamate -> 10-formyl-THF-glu(7) + ADP + H+ + Pi | cytosol | 6.3.2.17 | FPGS | -
MAR04655 | folate + NADPH <-> dihydrofolate + NADP+ | cytosol | 1.5.1.3 | DHFR2 or DHFR | 15153070, 16171773, 1631094, 4396284, 6882460, 962851
MAR08105 | 4 ATP + dihydrofolate + 4 glutamate -> 4 ADP + 4 H+ + pentaglutamyl-folate(DHF) + 4 Pi | cytosol | 6.3.2.17 | FPGS | -
MAR08106 | ATP + glutamate + pentaglutamyl-folate(DHF) -> ADP + H+ + hexaglutamyl-folate(DHF) + Pi | cytosol | 6.3.2.17 | FPGS | -
MAR08107 | ATP + glutamate + hexaglutamyl-folate(DHF) -> ADP + H+ + heptaglutamyl-folate(DHF) + Pi | cytosol | 6.3.2.17 | FPGS | -
MAR04656 | folate + NADPH -> dihydrofolate + NADP+ | mitochondria | 1.5.1.3 | DHFR2 or DHFR | 15153070, 16171773, 1631094, 4396284, 6882460, 962851 Closed in the default model.
MAR04335 | dihydrofolate + H+ + NADPH -> NADP+ + THF | mitochondria | 1.5.1.3 | DHFR2 or DHFR | 15153070, 16171773, 1631094, 6882460, 962851 Closed in the default model.
MAR03923 | glycine + NAD+ + THF -> 5,10-methylene-THF + CO2 + H+ + NADH + NH3 | mitochondria | 1.8.1.4, 2.1.2.10 | DLD and GCSH and AMT and GLDC | 7916605
MAR04440 | 5,10-methenyl-THF + NADH <-> 5,10-methylene-THF + NAD+ | mitochondria | 1.5.1.15 | MTHFD2 or MTHFD2L | 12024029, 1392622, 16171773, 3258307, 8218174
MAR04340 | ATP + formate + THF -> 10-formyl-THF + ADP + Pi | mitochondria | 3.5.4.9, 6.3.4.3 | MTHFD2 or MTHFD1L or MTHFD2L | 12024029, 16171773, 3053686 Closed in the default model.
MAR04505 | 10-formyl-THF + H+ <-> 5,10-methenyl-THF + H2O | mitochondria | 3.5.4.9 | MTHFD2 or MTHFD1L or MTHFD2L | 12937168, 16171773, 3053686
MAR04444 | 5,10-methenyl-THF + NADPH -> 5,10-methylene-THF + NADP+ | mitochondria | 1.5.1.5 | MTHFD2 or MTHFD1 or MTHFD1L | 12937168, 14597174, 15033905, 16171773, 23838, 3053686, 8218174 Closed in the default model.
MAR04665 | 5,10-methenyl-THF + H2O -> 5-formyl-THF + H+ | mitochondria | 2.1.2.10 | DLD and GCSH and AMT and GLDC | 7916605
MAR04666 | 5-formyl-THF + ATP -> 5,10-methenyl-THF + ADP + Pi | mitochondria | 6.3.3.2 | MTHFS | 12207015, 12764149, 8522195
MAR07909 | 10-formyl-THF + 4 ATP + 4 glutamate -> 10-formyl-THF-glu(5) + 4 ADP + 4 H+ + 4 Pi | mitochondria | 6.3.2.17 | FPGS | -
MAR07911 | 10-formyl-THF-glu(5) + ATP + glutamate -> 10-formyl-THF-glu(6) + ADP + H+ + Pi | mitochondria | 6.3.2.17 | FPGS | -
MAR07913 | 10-formyl-THF-glu(6) + ATP + glutamate -> 10-formyl-THF-glu(7) + ADP + H+ + Pi | mitochondria | 6.3.2.17 | FPGS | -
MAR08115 | 4 ATP + 4 glutamate + THF -> 4 ADP + 4 H+ + pentaglutamyl-folate(THF) + 4 Pi | mitochondria | 6.3.2.17 | FPGS | -
MAR08116 | ATP + glutamate + pentaglutamyl-folate(THF) -> ADP + H+ + hexaglutamyl-folate(THF) + Pi | mitochondria | 6.3.2.17 | FPGS | -
MAR08117 | ATP + glutamate + hexaglutamyl-folate(THF) -> ADP + H+ + heptaglutamyl-folate(THF) + Pi | mitochondria | 6.3.2.17 | FPGS | -
MAR08112 | 4 ATP + dihydrofolate + 4 glutamate -> 4 ADP + 4 H+ + pentaglutamyl-folate(DHF) + 4 Pi | mitochondria | 6.3.2.17 | FPGS | -
MAR08113 | ATP + glutamate + pentaglutamyl-folate(DHF) -> ADP + H+ + hexaglutamyl-folate(DHF) + Pi | mitochondria | 6.3.2.17 | FPGS | -
MAR08114 | ATP + glutamate + hexaglutamyl-folate(DHF) -> ADP + H+ + heptaglutamyl-folate(DHF) + Pi | mitochondria | 6.3.2.17 | FPGS | -
MAR09726 | 5-formyl-THF + glutamate -> H+ + THF + N-formyl-L-glutamate | cytosol | 2.1.2.5 | FTCD | - Closed in the default model.
MAR07922 | 10-formyl-THF-glu(7) + H2O -> 10-formyl-THF-glu(6) + glutamate | extracellular | 3.4.19.9 | GGH | - Closed in the default model.
MAR07921 | 10-formyl-THF-glu(6) + H2O -> 10-formyl-THF-glu(5) + glutamate | extracellular | 3.4.19.9 | GGH | - Closed in the default model.
MAR07920 | 10-formyl-THF-glu(5) + 4 H2O -> 10-formyl-THF + 4 glutamate | extracellular | 3.4.19.9 | GGH | - Closed in the default model.
MAR07925 | 10-formyl-THF-glu(7) + H2O -> 10-formyl-THF-glu(6) + glutamate | lysosome | 3.4.19.9 | GGH | -
MAR07919 | 10-formyl-THF-glu(6) + H2O -> 10-formyl-THF-glu(5) + glutamate | lysosome | 3.4.19.9 | GGH | -
MAR07916 | 10-formyl-THF-glu(5) + 4 H2O -> 10-formyl-THF + 4 glutamate | lysosome | 3.4.19.9 | GGH | -
MAR08139 | H2O + heptaglutamyl-folate(DHF) -> glutamate + hexaglutamyl-folate(DHF) | extracellular | 3.4.19.9 | GGH | -
MAR08135 | H2O + hexaglutamyl-folate(DHF) -> glutamate + pentaglutamyl-folate(DHF) | extracellular | 3.4.19.9 | GGH | - Closed in the default model.
MAR08129 | 4 H2O + pentaglutamyl-folate(DHF) -> dihydrofolate + 4 glutamate | extracellular | 3.4.19.9 | GGH | -
MAR08140 | H2O + heptaglutamyl-folate(DHF) -> glutamate + hexaglutamyl-folate(DHF) | lysosome | 3.4.19.9 | GGH | -
MAR08136 | H2O + hexaglutamyl-folate(DHF) -> glutamate + pentaglutamyl-folate(DHF) | lysosome | 3.4.19.9 | GGH | -
MAR08130 | 4 H2O + pentaglutamyl-folate(DHF) -> dihydrofolate + 4 glutamate | lysosome | 3.4.19.9 | GGH | -
MAR08141 | H2O + heptaglutamyl-folate(THF) -> glutamate + hexaglutamyl-folate(THF) | extracellular | 3.4.19.9 | GGH | - Closed in the default model.
MAR08137 | H2O + hexaglutamyl-folate(THF) -> glutamate + pentaglutamyl-folate(THF) | extracellular | 3.4.19.9 | GGH | - Closed in the default model.
MAR08132 | 4 H2O + pentaglutamyl-folate(THF) -> 4 glutamate + THF | extracellular | 3.4.19.9 | GGH | - Closed in the default model.
MAR08142 | H2O + heptaglutamyl-folate(THF) -> glutamate + hexaglutamyl-folate(THF) | lysosome | 3.4.19.9 | GGH | -
MAR08138 | H2O + hexaglutamyl-folate(THF) -> glutamate + pentaglutamyl-folate(THF) | lysosome | 3.4.19.9 | GGH | -
MAR08133 | 4 H2O + pentaglutamyl-folate(THF) -> 4 glutamate + THF | lysosome | 3.4.19.9 | GGH | -
MAR08143 | 5-formyl-THF + ATP -> 5,10-methenyl-THF + ADP + Pi | cytosol | 6.3.3.2 | MTHFS | -
MAR08758 | formate + NAD+ -> CO2 + NADH | cytosol | 1.5.1.6 | ALDH1L2 or ALDH1L1 | - Closed in the default model.

Genes: DLD, GCSH, AMT, GLDC, QDPR, FTCD, DHFR2, DHFR, ALDH1L2, ALDH1L1, MTHFD1, MTHFD2, MTHFD1L, MTHFD2L, MTHFR, MTHFS, FPGS, GGH